One subsystem of AGORA2 Salmonella enterica subsp enterica serovar Enteritidis str CDC 2010K 0956, a genome-scale metabolic model of Salmonella enterica subsp enterica serovar Enteritidis str CDC 2010K 0956, version 2.01: 20 reactions and 13 genes.

- Maltose + maltotriose → D-glucose + Maltotetraose in the cytosol. Amylomaltase (maltotriose) (EC 2.4.1.25), encoded by SEEE0956_RS36670.
- H2O + alpha-Methyl-D-glucoside ⇌ D-glucose + methanol in the cytosol. beta-glucosidase (methyl-alpha-D-glucoside) (EC 3.2.1.21), encoded by SEEE0956_RS36350.
- H2O + beta-Methylglucoside ⇌ D-glucose + methanol in the cytosol. beta-glucosidase (EC 3.2.1.21), encoded by SEEE0956_RS36350.
- Maltose + Maltotetraose → D-glucose + maltopentaose in the cytosol. Amylomaltase (maltotetraose) (EC 2.4.1.25), encoded by SEEE0956_RS36670.
- Maltose + maltopentaose → D-glucose + Maltohexaose in the cytosol. Amylomaltase (maltopentaose) (EC 2.4.1.25), encoded by SEEE0956_RS36670.
- Maltose + Maltohexaose → D-glucose + maltoheptaose in the cytosol. Amylomaltase (maltohexaose) (EC 2.4.1.25), encoded by SEEE0956_RS36670.
- maltoheptaose + phosphate ⇌ D-Glucose 1-phosphate + Maltohexaose in the cytosol. Maltodextrin phosphorylase (maltoheptaose) (EC 2.4.1.1), encoded by SEEE0956_RS36675.
- CTP + D-Glucose 1-phosphate + H+ ⇌ CDPglucose + Diphosphate in the cytosol. Glucose-1-phosphate cytidylyltransferase (EC 2.7.7.33), encoded by SEEE0956_RS44525.
- maltopentaose + phosphate ⇌ D-Glucose 1-phosphate + Maltotetraose in the cytosol. Maltodextrin phosphorylase (maltopentaose) (EC 2.4.1.1), encoded by SEEE0956_RS36675.
- Maltohexaose + phosphate ⇌ D-Glucose 1-phosphate + maltopentaose in the cytosol. Maltodextrin phosphorylase (maltohexaose) (EC 2.4.1.1), encoded by SEEE0956_RS36675.
- cellobiose + H2O → 2 D-glucose in the cytosol. 1,4-beta-D-Glucan glucohydrolase (EC 3.2.1.21), encoded by SEEE0956_RS36350.
- ADP alpha-D-glucoside(2-) → ADP + Glycogen + H+ in the cytosol. glycogen synthase (ADPGlc) (EC 2.4.1.21), encoded by SEEE0956_RS36775.
- Glycogen + phosphate → D-Glucose 1-phosphate in the cytosol. glycogen phosphorylase, encoded by SEEE0956_RS36675 or SEEE0956_RS36770.
- H2O + Maltose → 2 D-glucose in the cytosol. Alpha-Glucosidase (EC 3.2.1.20), encoded by SEEE0956_RS42865.
- H2O + Maltose 6-phosphate → D-Glucose 6-phosphate + D-glucose in the cytosol. maltose-6-phosphate hydrolase (EC 3.2.1.122), no gene assigned.
- D-Glucose 6-phosphate + UDPglucose → H+ + alpha,alpha-Trehalose 6-phosphate + UDP in the cytosol. alpha,alpha-trehalose-phosphate synthase (UDP-forming) (EC 2.4.1.15), encoded by SEEE0956_RS31855.
- H2O + alpha,alpha-Trehalose 6-phosphate → D-Glucose 6-phosphate + D-glucose in the cytosol. trehalose-6-phosphate hydrolase (EC 3.2.1.93), encoded by SEEE0956_RS42035.
- H2O + alpha,alpha-Trehalose 6-phosphate → phosphate + Trehalose in the cytosol. trehalose-phosphatase (EC 3.1.3.12), encoded by SEEE0956_RS31860.
- H2O + Trehalose → 2 D-glucose in the cytosol. Alpha, Alpha-Trehalase (EC 3.2.1.28), encoded by SEEE0956_RS31100 or SEEE0956_RS37105.
- Acetyl-CoA + Maltose ⇌ Acetyl-maltose + CoA in the cytosol. maltose O-acetyltransferase (EC 2.3.1.79), encoded by SEEE0956_RS43210.

Subsystem: Starch and sucrose metabolism